Biosynthesis of amino acids - Salmonella enterica subsp. enterica serovar Typhimurium U288
KEGG pathway setu01230
Organism: Salmonella enterica subsp. enterica serovar Typhimurium U288 (Prokaryotes > Bacteria > Enterobacteria > Salmonella)
The steps and any description are KEGG's general ones. This genome's genes are matched to them by orthology.
Only part of this genome's gene assignments is listed here.
Class: Pathway map

This map presents a modular architecture of the biosynthesis pathways of twenty amino acids, which may be viewed as consisting of the core part and its extensions. The core part is the KEGG module for conversion of three-carbon compounds from glyceraldehyde-3P to pyruvate, together with the pathways around serine and glycine. This KEGG module is the most conserved one in the KEGG MODULE database and is found in almost all the completely sequenced genomes. The extensions are the pathways containing the reaction modules RM001, RM033, RM032, and RM002 for biosynthesis of branched-chain amino acids (left) and basic amino acids (bottom), and the pathways for biosynthesis of histidine and aromatic amino acids (top right). It is interesting to note that the so-called essential amino acids that cannot be synthesized in human and other organisms generally appear in these extensions. Furthermore, the bottom extension of basic amino acids appears to be most divergent containing multiple pathways for lysine biosynthesis and multiple gene sets for arginine biosynthesis.

[Valine/isoleucine biosynthesis, pyruvate => valine / 2-oxobutanoate => isoleucine (module M00019, complete in this genome)]
Step 1: Pyruvate => (S)-2-Acetolactate. (S)-2-Acetolactate + CO2 <=> 2 Pyruvate (R00226, EC 2.2.1.6). Catalysed by acetolactate synthase I/II/III large subunit: STU288_00580, STU288_19180, STU288_19695; acetolactate synthase I/III small subunit: ilvH (STU288_00585), STU288_19175; acetolactate synthase II small subunit: ilvM (STU288_19700).
Step 2: (S)-2-Acetolactate <=> 3-Hydroxy-3-methyl-2-oxobutanoic acid (R05071, EC 1.1.1.86). Catalysed by ketol-acid reductoisomerase: STU288_19735.
Step 3: 3-Hydroxy-3-methyl-2-oxobutanoic acid => (R)-2,3-Dihydroxy-3-methylbutanoate. (R)-2,3-Dihydroxy-3-methylbutanoate + NADP+ <=> 3-Hydroxy-3-methyl-2-oxobutanoic acid + NADPH + H+ (R04440, EC 1.1.1.86). Catalysed by ketol-acid reductoisomerase: STU288_19735.
* Alternative to steps 2-3: (S)-2-Acetolactate => (R)-2,3-Dihydroxy-3-methylbutanoate. (R)-2,3-Dihydroxy-3-methylbutanoate + NADP+ <=> (S)-2-Acetolactate + NADPH + H+ (R04439, EC 1.1.1.86). Catalysed by ketol-acid reductoisomerase: STU288_19735.
Step 4: (R)-2,3-Dihydroxy-3-methylbutanoate => 3-Methyl-2-oxobutanoic acid. (R)-2,3-Dihydroxy-3-methylbutanoate <=> 3-Methyl-2-oxobutanoic acid + H2O (R04441, EC 4.2.1.9). Catalysed by dihydroxy-acid dehydratase: STU288_17845, STU288_19710.
Step 5: 3-Methyl-2-oxobutanoic acid <=> L-Valine. L-Valine + 2-Oxoglutarate <=> 3-Methyl-2-oxobutanoic acid + L-Glutamate (R01214, EC 2.6.1.42). Catalysed by branched-chain amino acid aminotransferase: STU288_19705.
Step 6: New starting compound: 2-Oxobutanoate => (S)-2-Aceto-2-hydroxybutanoate. Pyruvate + 2-Oxobutanoate <=> (S)-2-Aceto-2-hydroxybutanoate + CO2 (R08648, EC 2.2.1.6). Catalysed by acetolactate synthase I/II/III large subunit: STU288_00580, STU288_19180, STU288_19695; acetolactate synthase I/III small subunit: ilvH, STU288_19175; acetolactate synthase II small subunit: ilvM.
Step 7: (S)-2-Aceto-2-hydroxybutanoate <=> (R)-3-Hydroxy-3-methyl-2-oxopentanoate (R05069, EC 1.1.1.86). Catalysed by ketol-acid reductoisomerase: STU288_19735.
Step 8: (R)-3-Hydroxy-3-methyl-2-oxopentanoate => (R)-2,3-Dihydroxy-3-methylpentanoate. (R)-2,3-Dihydroxy-3-methylpentanoate + NADP+ <=> (R)-3-Hydroxy-3-methyl-2-oxopentanoate + NADPH + H+ (R05068, EC 1.1.1.86). Catalysed by ketol-acid reductoisomerase: STU288_19735.
Step 9: (R)-2,3-Dihydroxy-3-methylpentanoate => (S)-3-Methyl-2-oxopentanoic acid. (R)-2,3-Dihydroxy-3-methylpentanoate <=> (S)-3-Methyl-2-oxopentanoic acid + H2O (R05070, EC 4.2.1.9). Catalysed by dihydroxy-acid dehydratase: STU288_17845, STU288_19710.
Step 10: (S)-3-Methyl-2-oxopentanoic acid <=> L-Isoleucine. L-Isoleucine + 2-Oxoglutarate <=> (S)-3-Methyl-2-oxopentanoic acid + L-Glutamate (R02199, EC 2.6.1.42). Catalysed by branched-chain amino acid aminotransferase: STU288_19705.

[Lysine biosynthesis, succinyl-DAP pathway, aspartate => lysine (module M00016, complete in this genome)]
Step 1: L-Aspartate => 4-Phospho-L-aspartate. ATP + L-Aspartate <=> ADP + 4-Phospho-L-aspartate (R00480, EC 2.7.2.4). Catalysed by aspartate kinase: STU288_21195; bifunctional aspartokinase / homoserine dehydrogenase 1: thrA (STU288_00005); bifunctional aspartokinase / homoserine dehydrogenase 2: metL (STU288_20660).
Step 2: 4-Phospho-L-aspartate => L-Aspartate 4-semialdehyde. L-Aspartate 4-semialdehyde + Orthophosphate + NADP+ <=> 4-Phospho-L-aspartate + NADPH + H+ (R02291, EC 1.2.1.11). Catalysed by aspartate-semialdehyde dehydrogenase: STU288_17885.
Step 3: L-Aspartate 4-semialdehyde => (2S,4S)-4-Hydroxy-2,3,4,5-tetrahydrodipicolinate. L-Aspartate 4-semialdehyde + Pyruvate <=> (2S,4S)-4-Hydroxy-2,3,4,5-tetrahydrodipicolinate + H2O (R10147, EC 4.3.3.7). Catalysed by 4-hydroxy-tetrahydrodipicolinate synthase: STU288_08810.
Step 4: (2S,4S)-4-Hydroxy-2,3,4,5-tetrahydrodipicolinate => 2,3,4,5-Tetrahydrodipicolinate. 2,3,4,5-Tetrahydrodipicolinate + NAD+ + H2O <=> (2S,4S)-4-Hydroxy-2,3,4,5-tetrahydrodipicolinate + NADH + H+ (R04198, EC 1.17.1.8). Catalysed by 4-hydroxy-tetrahydrodipicolinate reductase: STU288_00320. Alternatively: 2,3,4,5-Tetrahydrodipicolinate + NADP+ + H2O <=> (2S,4S)-4-Hydroxy-2,3,4,5-tetrahydrodipicolinate + NADPH + H+ (R04199, EC 1.17.1.8). Catalysed by 4-hydroxy-tetrahydrodipicolinate reductase: STU288_00320.
Step 5: 2,3,4,5-Tetrahydrodipicolinate => N-Succinyl-2-L-amino-6-oxoheptanedioate. Succinyl-CoA + 2,3,4,5-Tetrahydrodipicolinate + H2O <=> CoA + N-Succinyl-2-L-amino-6-oxoheptanedioate (R04365, EC 2.3.1.117). Catalysed by 2,3,4,5-tetrahydropyridine-2,6-dicarboxylate N-succinyltransferase: dapD (STU288_01075).
Step 6: N-Succinyl-2-L-amino-6-oxoheptanedioate => N-Succinyl-LL-2,6-diaminoheptanedioate. N-Succinyl-LL-2,6-diaminoheptanedioate + 2-Oxoglutarate <=> N-Succinyl-2-L-amino-6-oxoheptanedioate + L-Glutamate (R04475, EC 2.6.1.17). Catalysed by acetylornithine/N-succinyldiaminopimelate aminotransferase: argD (STU288_17540).
Step 7: N-Succinyl-LL-2,6-diaminoheptanedioate => LL-2,6-Diaminoheptanedioate. N-Succinyl-LL-2,6-diaminoheptanedioate + H2O <=> Succinate + LL-2,6-Diaminoheptanedioate (R02734, EC 3.5.1.18). Catalysed by succinyl-diaminopimelate desuccinylase: STU288_08780.
Step 8: LL-2,6-Diaminoheptanedioate <=> meso-2,6-Diaminoheptanedioate (R02735, EC 5.1.1.7). Catalysed by diaminopimelate epimerase: dapF (STU288_19895).
Step 9: meso-2,6-Diaminoheptanedioate => L-Lysine. meso-2,6-Diaminoheptanedioate <=> L-Lysine + CO2 (R00451, EC 4.1.1.20). Catalysed by diaminopimelate decarboxylase: STU288_15230.

[Methionine biosynthesis, aspartate => homoserine => methionine (module M00017, complete in this genome)]
Step 1: L-Aspartate => 4-Phospho-L-aspartate. Reaction R00480 (STU288_21195, thrA, metL), as in step 1 of module M00016.
Step 2: 4-Phospho-L-aspartate => L-Aspartate 4-semialdehyde. Reaction R02291 (STU288_17885), as in step 2 of module M00016.
Step 3: L-Aspartate 4-semialdehyde => L-Homoserine. L-Homoserine + NAD+ <=> L-Aspartate 4-semialdehyde + NADH + H+ (R01773, EC 1.1.1.3). Catalysed by bifunctional aspartokinase / homoserine dehydrogenase 1: thrA; bifunctional aspartokinase / homoserine dehydrogenase 2: metL. Alternatively: L-Homoserine + NADP+ <=> L-Aspartate 4-semialdehyde + NADPH + H+ (R01775, EC 1.1.1.3). Catalysed by bifunctional aspartokinase / homoserine dehydrogenase 1: thrA; bifunctional aspartokinase / homoserine dehydrogenase 2: metL.
Step 4: L-Homoserine => O-Succinyl-L-homoserine. Succinyl-CoA + L-Homoserine <=> CoA + O-Succinyl-L-homoserine (R01777, EC 2.3.1.46). Catalysed by homoserine O-succinyltransferase/O-acetyltransferase: STU288_20995.
Step 5: O-Succinyl-L-homoserine => L-Cystathionine. O-Succinyl-L-homoserine + L-Cysteine <=> L-Cystathionine + Succinate (R03260, EC 2.5.1.48). Catalysed by cystathionine gamma-synthase: STU288_20655.
Step 6: From the product of step 3: L-Homoserine => O-Phospho-L-homoserine. ATP + L-Homoserine <=> ADP + O-Phospho-L-homoserine (R01771, EC 2.7.1.39). Catalysed by homoserine kinase: STU288_00010.
Step 7: O-Phospho-L-homoserine => L-Cystathionine. Reaction R13363.
Step 8: L-Cystathionine => L-Homocysteine. L-Cystathionine + H2O <=> L-Homocysteine + Ammonia + Pyruvate (R01286, EC 4.4.1.13). Catalysed by cysteine-S-conjugate beta-lyase: STU288_16005; cysteine-S-conjugate beta-lyase: STU288_04125.
Step 9: L-Homocysteine => L-Methionine. 5-Methyltetrahydrofolate + L-Homocysteine <=> Tetrahydrofolate + L-Methionine (R00946, EC 2.1.1.13). Catalysed by 5-methyltetrahydrofolate--homocysteine methyltransferase: metH (STU288_21025). Alternatively: 5-Methyltetrahydropteroyltri-L-glutamate + L-Homocysteine <=> Tetrahydropteroyltri-L-glutamate + L-Methionine (R04405, EC 2.1.1.14). Catalysed by 5-methyltetrahydropteroyltriglutamate--homocysteine methyltransferase: STU288_19985.

[Shikimate pathway, phosphoenolpyruvate + erythrose-4P => chorismate (module M00022, complete in this genome)]
Step 1: Phosphoenolpyruvate + D-Erythrose 4-phosphate => 2-Dehydro-3-deoxy-D-arabino-heptonate 7-phosphate. Phosphoenolpyruvate + D-Erythrose 4-phosphate + H2O <=> 2-Dehydro-3-deoxy-D-arabino-heptonate 7-phosphate + Orthophosphate (R01826, EC 2.5.1.54). Catalysed by 3-deoxy-7-phosphoheptulonate synthase: STU288_03055, STU288_10625, STU288_13515.
Step 2: 2-Dehydro-3-deoxy-D-arabino-heptonate 7-phosphate => 3-Dehydroquinate. 2-Dehydro-3-deoxy-D-arabino-heptonate 7-phosphate <=> 3-Dehydroquinate + Orthophosphate (R03083, EC 4.2.3.4). Catalysed by 3-dehydroquinate synthase: aroB (STU288_17630).
Step 3: 3-Dehydroquinate => 3-Dehydroshikimate. 3-Dehydroquinate <=> 3-Dehydroshikimate + H2O (R03084, EC 4.2.1.10). Catalysed by 3-dehydroquinate dehydratase I: aroD (STU288_03115).
Step 4: 3-Dehydroshikimate => Shikimate. Shikimate + NADP+ <=> 3-Dehydroshikimate + NADPH + H+ (R02413, EC 1.1.1.25). Catalysed by shikimate dehydrogenase: aroE (STU288_17205).
Step 5: Shikimate => Shikimate 3-phosphate. ATP + Shikimate <=> ADP + Shikimate 3-phosphate (R02412, EC 2.7.1.71). Catalysed by shikimate kinase: aroL (STU288_12450), aroK (STU288_17635).
Step 6: Shikimate 3-phosphate => 5-O-(1-Carboxyvinyl)-3-phosphoshikimate. Phosphoenolpyruvate + Shikimate 3-phosphate <=> Orthophosphate + 5-O-(1-Carboxyvinyl)-3-phosphoshikimate (R03460, EC 2.5.1.19). Catalysed by 3-phosphoshikimate 1-carboxyvinyltransferase: STU288_09715.
Step 7: 5-O-(1-Carboxyvinyl)-3-phosphoshikimate => Chorismate. 5-O-(1-Carboxyvinyl)-3-phosphoshikimate <=> Chorismate + Orthophosphate (R01714, EC 4.2.3.5). Catalysed by chorismate synthase: STU288_08305.

[Tryptophan biosynthesis, chorismate => tryptophan (module M00023, complete in this genome)]
Step 1: Chorismate => Anthranilate. Chorismate + Ammonia <=> Anthranilate + Pyruvate + H2O (R00985, EC 4.1.3.27). Catalysed by anthranilate synthase component I: STU288_04995; anthranilate synthase/phosphoribosyltransferase: STU288_05000. Alternatively: Chorismate + L-Glutamine <=> Anthranilate + Pyruvate + L-Glutamate (R00986, EC 4.1.3.27). Catalysed by anthranilate synthase component I: STU288_04995; anthranilate synthase/phosphoribosyltransferase: STU288_05000.
Step 2: Anthranilate => N-(5-Phospho-D-ribosyl)anthranilate. N-(5-Phospho-D-ribosyl)anthranilate + Diphosphate <=> Anthranilate + 5-Phospho-alpha-D-ribose 1-diphosphate (R01073, EC 2.4.2.18). Catalysed by anthranilate synthase/phosphoribosyltransferase: STU288_05000.
Step 3: N-(5-Phospho-D-ribosyl)anthranilate <=> 1-(2-Carboxyphenylamino)-1-deoxy-D-ribulose 5-phosphate (R03509, EC 5.3.1.24). Catalysed by indole-3-glycerol phosphate synthase / phosphoribosylanthranilate isomerase: STU288_05005.
Step 4: 1-(2-Carboxyphenylamino)-1-deoxy-D-ribulose 5-phosphate => Indoleglycerol phosphate. 1-(2-Carboxyphenylamino)-1-deoxy-D-ribulose 5-phosphate <=> Indoleglycerol phosphate + CO2 + H2O (R03508, EC 4.1.1.48). Catalysed by indole-3-glycerol phosphate synthase / phosphoribosylanthranilate isomerase: STU288_05005.
Step 5: Indoleglycerol phosphate => L-Tryptophan. L-Serine + Indoleglycerol phosphate <=> L-Tryptophan + D-Glyceraldehyde 3-phosphate + H2O (R02722, EC 4.2.1.20). Catalysed by tryptophan synthase alpha chain: trpA (STU288_05015); tryptophan synthase beta chain: STU288_05010.

[Glycolysis, core module involving three-carbon compounds (module M00002, complete in this genome)]
Step 1: Glycerone phosphate <=> D-Glyceraldehyde 3-phosphate. D-Glyceraldehyde 3-phosphate <=> Glycerone phosphate (R01015, EC 5.3.1.1). Catalysed by triosephosphate isomerase (TIM): tpiA (STU288_20555).
Step 2: D-Glyceraldehyde 3-phosphate <=> 3-Phospho-D-glyceroyl phosphate. D-Glyceraldehyde 3-phosphate + Orthophosphate + NAD+ <=> 3-Phospho-D-glyceroyl phosphate + NADH + H+ (R01061, EC 1.2.1.12). Catalysed by glyceraldehyde 3-phosphate dehydrogenase (phosphorylating): gapA (STU288_02775).
Step 3: 3-Phospho-D-glyceroyl phosphate <=> 3-Phospho-D-glycerate. ATP + 3-Phospho-D-glycerate <=> ADP + 3-Phospho-D-glyceroyl phosphate (R01512, EC 2.7.2.3). Catalysed by phosphoglycerate kinase: pgk (STU288_15530).
Step 4: 3-Phospho-D-glycerate <=> 2-Phospho-D-glycerate. 2-Phospho-D-glycerate <=> 3-Phospho-D-glycerate (R01518, EC 5.4.2.11, 5.4.2.12). Catalysed by 2,3-bisphosphoglycerate-dependent phosphoglycerate mutase: gpmA (STU288_10555); 2,3-bisphosphoglycerate-independent phosphoglycerate mutase: STU288_18715; 2,3-bisphosphoglycerate-dependent phosphoglycerate mutase: STU288_22985.
Step 5: 2-Phospho-D-glycerate <=> Phosphoenolpyruvate. 2-Phospho-D-glycerate <=> Phosphoenolpyruvate + H2O (R00658, EC 4.2.1.11). Catalysed by enolase 1/2/3: eno (STU288_14930).
Step 6: Phosphoenolpyruvate => Pyruvate. ATP + Pyruvate <=> ADP + Phosphoenolpyruvate (R00200, EC 2.7.1.40). Catalysed by pyruvate kinase: STU288_03210, STU288_05840.

[Ornithine biosynthesis, glutamate => ornithine (module M00028, complete in this genome)]
Step 1: L-Glutamate => N-Acetyl-L-glutamate. Acetyl-CoA + L-Glutamate <=> CoA + N-Acetyl-L-glutamate (R00259, EC 2.3.1.1). Catalysed by amino-acid N-acetyltransferase: STU288_15125.
Step 2: N-Acetyl-L-glutamate => N-Acetyl-L-glutamate 5-phosphate. ATP + N-Acetyl-L-glutamate <=> ADP + N-Acetyl-L-glutamate 5-phosphate (R02649, EC 2.7.2.8). Catalysed by acetylglutamate kinase: STU288_20765.
Step 3: N-Acetyl-L-glutamate 5-phosphate => N-Acetyl-L-glutamate 5-semialdehyde. N-Acetyl-L-glutamate 5-semialdehyde + Orthophosphate + NADP+ <=> N-Acetyl-L-glutamate 5-phosphate + NADPH + H+ (R03443, EC 1.2.1.38). Catalysed by N-acetyl-gamma-glutamyl-phosphate reductase: argC (STU288_20760).
Step 4: N-Acetyl-L-glutamate 5-semialdehyde => N-Acetylornithine. N-Acetylornithine + 2-Oxoglutarate <=> N-Acetyl-L-glutamate 5-semialdehyde + L-Glutamate (R02283, EC 2.6.1.11). Catalysed by acetylornithine/N-succinyldiaminopimelate aminotransferase: argD.
Step 5: N-Acetylornithine => L-Ornithine. N-Acetylornithine + H2O <=> Acetate + L-Ornithine (R00669, EC 3.5.1.16). Catalysed by acetylornithine deacetylase: STU288_20755.

[Pentose phosphate pathway, non-oxidative phase, fructose-6P => ribose-5P (module M00007, complete in this genome)]
Step 1: D-Fructose 6-phosphate + D-Glyceraldehyde 3-phosphate <=> D-Erythrose 4-phosphate + D-Xylulose 5-phosphate (R01067, EC 2.2.1.1). Catalysed by transketolase: STU288_08080, STU288_08085, STU288_08735, STU288_15565.
Step 2: D-Erythrose 4-phosphate + D-Fructose 6-phosphate <=> Sedoheptulose 7-phosphate + D-Glyceraldehyde 3-phosphate. Sedoheptulose 7-phosphate + D-Glyceraldehyde 3-phosphate <=> D-Erythrose 4-phosphate + D-Fructose 6-phosphate (R08575, EC 2.2.1.2). Catalysed by transaldolase: STU288_00030, STU288_08730.
Step 3: Sedoheptulose 7-phosphate + D-Glyceraldehyde 3-phosphate <=> D-Ribose 5-phosphate + D-Xylulose 5-phosphate (R01641, EC 2.2.1.1). Catalysed by transketolase: STU288_08080, STU288_08085, STU288_08735, STU288_15565.
Step 4: D-Xylulose 5-phosphate <=> D-Ribulose 5-phosphate. D-Ribulose 5-phosphate <=> D-Xylulose 5-phosphate (R01529, EC 5.1.3.1). Catalysed by ribulose-phosphate 3-epimerase: STU288_17615, STU288_20550.
Step 5: D-Ribulose 5-phosphate <=> D-Ribose 5-phosphate. D-Ribose 5-phosphate <=> D-Ribulose 5-phosphate (R01056, EC 5.3.1.6). Catalysed by ribose 5-phosphate isomerase A: STU288_15500.

[Formaldehyde assimilation, ribulose monophosphate pathway (module M00345, complete in this genome)]
Step 1: D-Ribulose 5-phosphate + Formaldehyde <=> D-arabino-Hex-3-ulose 6-phosphate (R05338, EC 4.1.2.43). Catalysed by 3-hexulose-6-phosphate synthase: STU288_13940.
Step 2: D-arabino-Hex-3-ulose 6-phosphate <=> D-Fructose 6-phosphate (R05339, EC 5.3.1.27). Catalysed by 6-phospho-3-hexuloisomerase: STU288_13945.
Step 3: D-Fructose 6-phosphate <=> D-Fructose 1,6-bisphosphate. ATP + D-Fructose 6-phosphate <=> ADP + D-Fructose 1,6-bisphosphate (R00756, EC 2.7.1.11). Catalysed by 6-phosphofructokinase 1: STU288_20460; 6-phosphofructokinase 2: STU288_02955.
Step 4: D-Fructose 1,6-bisphosphate <=> D-Glyceraldehyde 3-phosphate. D-Fructose 1,6-bisphosphate <=> Glycerone phosphate + D-Glyceraldehyde 3-phosphate (R01068, EC 4.1.2.13). Catalysed by fructose-bisphosphate aldolase, class II: STU288_15525; fructose-bisphosphate aldolase, class I: STU288_07085.

[Serine biosynthesis, glycerate-3P => serine (module M00020, complete in this genome)]
Step 1: 3-Phospho-D-glycerate <=> 3-Phosphonooxypyruvate. 3-Phospho-D-glycerate + NAD+ <=> 3-Phosphonooxypyruvate + NADH + H+ (R01513, EC 1.1.1.95). Catalysed by D-3-phosphoglycerate dehydrogenase / 2-oxoglutarate reductase: STU288_15495.
Step 2: 3-Phosphonooxypyruvate <=> O-Phospho-L-serine. O-Phospho-L-serine + 2-Oxoglutarate <=> 3-Phosphonooxypyruvate + L-Glutamate (R04173, EC 2.6.1.52). Catalysed by phosphoserine aminotransferase: STU288_09720.
Step 3: O-Phospho-L-serine => L-Serine. O-Phospho-L-serine + H2O <=> L-Serine + Orthophosphate (R00582, EC 3.1.3.3). Catalysed by phosphoserine phosphatase: serB (STU288_22950).

[Phenylalanine biosynthesis, chorismate => phenylpyruvate => phenylalanine (module M00024, complete in this genome)]
Step 1: Chorismate <=> Prephenate (R01715, EC 5.4.99.5). Catalysed by chorismate mutase: STU288_02665; chorismate mutase / prephenate dehydratase: pheA (STU288_13500); chorismate mutase / prephenate dehydrogenase: tyrA (STU288_13510).
Step 2: Prephenate => Phenylpyruvate. Prephenate <=> Phenylpyruvate + H2O + CO2 (R01373, EC 4.2.1.51). Catalysed by chorismate mutase / prephenate dehydratase: pheA.
Step 3: Phenylpyruvate => L-Phenylalanine. L-Phenylalanine + 2-Oxoglutarate <=> Phenylpyruvate + L-Glutamate (R00694, EC 2.6.1.1, 2.6.1.57, 2.6.1.9). Catalysed by aspartate aminotransferase: STU288_09615; histidinol-phosphate aminotransferase: STU288_06750; aromatic-amino-acid transaminase: STU288_21335.

[Tyrosine biosynthesis, chorismate => HPP => tyrosine (module M00025, complete in this genome)]
Step 1: Chorismate => Prephenate. Reaction R01715 (STU288_02665, pheA, tyrA), as in step 1 of module M00024.
Step 2: Prephenate => 3-(4-Hydroxyphenyl)pyruvate. Prephenate + NAD+ <=> 3-(4-Hydroxyphenyl)pyruvate + CO2 + NADH + H+ (R01728, EC 1.3.1.12). Catalysed by chorismate mutase / prephenate dehydrogenase: tyrA.
Step 3: 3-(4-Hydroxyphenyl)pyruvate => L-Tyrosine. L-Tyrosine + 2-Oxoglutarate <=> 3-(4-Hydroxyphenyl)pyruvate + L-Glutamate (R00734, EC 2.6.1.1, 2.6.1.57, 2.6.1.9). Catalysed by aspartate aminotransferase: STU288_09615; histidinol-phosphate aminotransferase: STU288_06750; aromatic-amino-acid transaminase: STU288_21335.

[Citrate cycle, first carbon oxidation, oxaloacetate => 2-oxoglutarate (module M00010, complete in this genome)]
Step 1: Oxaloacetate + Acetyl-CoA => Citrate. Citrate + CoA <=> Acetyl-CoA + H2O + Oxaloacetate (R00351, EC 2.3.3.1, 2.3.3.5). Catalysed by citrate synthase: gltA (STU288_10755); 2-methylcitrate synthase: STU288_12545.
Step 2: Citrate => Isocitrate. Citrate <=> cis-Aconitate + H2O (R01325, EC 4.2.1.3). Catalysed by aconitate hydratase: STU288_04935; aconitate hydratase 2 / 2-methylisocitrate dehydratase: STU288_00800. Then: Isocitrate <=> cis-Aconitate + H2O (R01900, EC 4.2.1.3). Catalysed by aconitate hydratase: STU288_04935; aconitate hydratase 2 / 2-methylisocitrate dehydratase: STU288_00800. Alternatively: Citrate <=> Isocitrate (R01324, EC 4.2.1.3). Catalysed by aconitate hydratase: STU288_04935; aconitate hydratase 2 / 2-methylisocitrate dehydratase: STU288_00800.
Step 3: Isocitrate => 2-Oxoglutarate. Isocitrate + NADP+ <=> Oxalosuccinate + NADPH + H+ (R01899, EC 1.1.1.42). Catalysed by isocitrate dehydrogenase: STU288_02525. Then: Oxalosuccinate <=> 2-Oxoglutarate + CO2 (R00268, EC 1.1.1.42). Catalysed by isocitrate dehydrogenase: STU288_02525. Alternatively: Isocitrate + NADP+ <=> 2-Oxoglutarate + CO2 + NADPH + H+ (R00267, EC 1.1.1.42). Catalysed by isocitrate dehydrogenase: STU288_02525.

[Proline biosynthesis, glutamate => proline (module M00015, complete in this genome)]
Step 1: L-Glutamate => L-Glutamyl 5-phosphate. ATP + L-Glutamate <=> ADP + L-Glutamyl 5-phosphate (R00239, EC 2.7.2.11). Catalysed by glutamate 5-kinase: STU288_13110.
Step 2: L-Glutamyl 5-phosphate => L-Glutamate 5-semialdehyde. L-Glutamate 5-semialdehyde + Orthophosphate + NADP+ <=> L-Glutamyl 5-phosphate + NADPH + H+ (R03313, EC 1.2.1.41). Catalysed by glutamate-5-semialdehyde dehydrogenase: proA (STU288_13105).
Step 3: L-Glutamate 5-semialdehyde => (S)-1-Pyrroline-5-carboxylate. L-Glutamate 5-semialdehyde <=> (S)-1-Pyrroline-5-carboxylate + H2O (R03314). Non-enzymatic.
Step 4: (S)-1-Pyrroline-5-carboxylate => L-Proline. L-Proline + NADP+ <=> (S)-1-Pyrroline-5-carboxylate + NADPH + H+ (R01251, EC 1.5.1.2). Catalysed by pyrroline-5-carboxylate reductase: STU288_12460.

[Arginine biosynthesis, ornithine => arginine (module M00844, complete in this genome)]
Step 1: Carbamoyl phosphate + L-Ornithine => L-Citrulline. Carbamoyl phosphate + L-Ornithine <=> Orthophosphate + L-Citrulline (R01398, EC 2.1.3.3). Catalysed by ornithine carbamoyltransferase: STU288_22395, STU288_22415.
Step 2: L-Citrulline + L-Aspartate => N-(L-Arginino)succinate. ATP + L-Citrulline + L-Aspartate <=> AMP + Diphosphate + N-(L-Arginino)succinate (R01954, EC 6.3.4.5). Catalysed by argininosuccinate synthase: STU288_16650.
Step 3: N-(L-Arginino)succinate => L-Arginine + Fumarate. N-(L-Arginino)succinate <=> Fumarate + L-Arginine (R01086, EC 4.3.2.1). Catalysed by argininosuccinate lyase: STU288_20770.

[Cysteine biosynthesis, serine => cysteine (module M00021, complete in this genome)]
Step 1: L-Serine => O-Acetyl-L-serine. L-Serine + Acetyl-CoA <=> O-Acetyl-L-serine + CoA (R00586, EC 2.3.1.30). Catalysed by serine O-acetyltransferase: cysE (STU288_18690).
Step 2: O-Acetyl-L-serine + Hydrogen sulfide => L-Cysteine. O-Acetyl-L-serine + Hydrogen sulfide <=> L-Cysteine + Acetate (R00897, EC 2.5.1.47). Catalysed by cysteine synthase: STU288_08515, STU288_12090.

[Histidine biosynthesis, PRPP => histidine (module M00026, partly present)]
Step 1: 5-Phospho-alpha-D-ribose 1-diphosphate => 1-(5-Phospho-D-ribosyl)-ATP. 1-(5-Phospho-D-ribosyl)-ATP + Diphosphate <=> ATP + 5-Phospho-alpha-D-ribose 1-diphosphate (R01071, EC 2.4.2.17). Catalysed by ATP phosphoribosyltransferase: hisG (STU288_06745).
Step 2: 1-(5-Phospho-D-ribosyl)-ATP => Phosphoribosyl-AMP. 1-(5-Phospho-D-ribosyl)-ATP + H2O <=> Phosphoribosyl-AMP + Diphosphate (R04035, EC 3.6.1.31). Catalysed by phosphoribosyl-AMP cyclohydrolase / phosphoribosyl-ATP pyrophosphohydrolase: STU288_06775.
Step 3: Phosphoribosyl-AMP => 5-(5-Phospho-D-ribosylaminoformimino)-1-(5-phosphoribosyl)-imidazole-4-carboxamide. Phosphoribosyl-AMP + H2O <=> 5-(5-Phospho-D-ribosylaminoformimino)-1-(5-phosphoribosyl)-imidazole-4-carboxamide (R04037, EC 3.5.4.19). Catalysed by phosphoribosyl-AMP cyclohydrolase / phosphoribosyl-ATP pyrophosphohydrolase: STU288_06775.
Step 4: 5-(5-Phospho-D-ribosylaminoformimino)-1-(5-phosphoribosyl)-imidazole-4-carboxamide <=> N-(5'-Phospho-D-1'-ribulosylformimino)-5-amino-1-(5''-phospho-D-ribosyl)-4-imidazolecarboxamide (R04640, EC 5.3.1.16). Catalysed by phosphoribosylformimino-5-aminoimidazole carboxamide ribotide isomerase: STU288_06765.
Step 5: N-(5'-Phospho-D-1'-ribulosylformimino)-5-amino-1-(5''-phospho-D-ribosyl)-4-imidazolecarboxamide => D-erythro-1-(Imidazol-4-yl)glycerol 3-phosphate. N-(5'-Phospho-D-1'-ribulosylformimino)-5-amino-1-(5''-phospho-D-ribosyl)-4-imidazolecarboxamide + L-Glutamine <=> D-erythro-1-(Imidazol-4-yl)glycerol 3-phosphate + 1-(5'-Phosphoribosyl)-5-amino-4-imidazolecarboxamide + L-Glutamate (R04558, EC 4.3.2.10). Catalysed by imidazole glycerol-phosphate synthase subunit HisF: STU288_06770; imidazole glycerol-phosphate synthase subunit HisH: hisH (STU288_06760).
Step 6: D-erythro-1-(Imidazol-4-yl)glycerol 3-phosphate => 3-(Imidazol-4-yl)-2-oxopropyl phosphate. D-erythro-1-(Imidazol-4-yl)glycerol 3-phosphate <=> 3-(Imidazol-4-yl)-2-oxopropyl phosphate + H2O (R03457, EC 4.2.1.19). Catalysed by imidazoleglycerol-phosphate dehydratase / histidinol-phosphatase: STU288_06755.
Step 7: 3-(Imidazol-4-yl)-2-oxopropyl phosphate => L-Histidinol phosphate. L-Histidinol phosphate + 2-Oxoglutarate <=> 3-(Imidazol-4-yl)-2-oxopropyl phosphate + L-Glutamate (R03243, EC 2.6.1.9). Catalysed by histidinol-phosphate aminotransferase: STU288_06750.
Step 8: L-Histidinol phosphate => L-Histidinol. L-Histidinol phosphate + H2O <=> L-Histidinol + Orthophosphate (R03013, EC 3.1.3.15). Catalysed by imidazoleglycerol-phosphate dehydratase / histidinol-phosphatase: STU288_06755.
Step 9: L-Histidinol => L-Histidinal. Reaction R03012.
Step 10: L-Histidinal => L-Histidine. Reaction R01163.

[Isoleucine biosynthesis, pyruvate => 2-oxobutanoate (module M00535, partly present)]
Step 1: Pyruvate => (R)-2-Methylmalate. Reaction R07399.
Step 2: (R)-2-Methylmalate => 2-Methylmaleate. (R)-2-Methylmalate <=> 2-Methylmaleate + H2O (R03896, EC 4.2.1.35). Catalysed by 3-isopropylmalate/(R)-2-methylmalate dehydratase large subunit: STU288_00555, STU288_12750; 3-isopropylmalate/(R)-2-methylmalate dehydratase small subunit: leuD (STU288_00550), STU288_12745.
Step 3: 2-Methylmaleate => D-erythro-3-Methylmalate. 2-Methylmaleate + H2O <=> D-erythro-3-Methylmalate (R03898, EC 4.2.1.35). Catalysed by 3-isopropylmalate/(R)-2-methylmalate dehydratase large subunit: STU288_00555, STU288_12750; 3-isopropylmalate/(R)-2-methylmalate dehydratase small subunit: leuD, STU288_12745.
Step 4: D-erythro-3-Methylmalate => 2-Oxobutanoate. 2-Oxobutanoate + CO2 + NADH + H+ <=> D-erythro-3-Methylmalate + NAD+ (R00994, EC 1.1.1.85). Catalysed by 3-isopropylmalate dehydrogenase: STU288_00560.

[Cysteine biosynthesis, methionine => cysteine (module M00609, partly present)]
Step 1: L-Methionine => S-Adenosyl-L-methionine. Orthophosphate + Diphosphate + S-Adenosyl-L-methionine <=> ATP + L-Methionine + H2O (R00177, EC 2.5.1.6). Catalysed by S-adenosylmethionine synthetase: STU288_15640.
Step 2: S-Adenosyl-L-methionine => S-Adenosyl-L-homocysteine. Reaction R10404.
Step 3: S-Adenosyl-L-homocysteine => S-Ribosyl-L-homocysteine. S-Adenosyl-L-homocysteine + H2O <=> S-Ribosyl-L-homocysteine + Adenine (R00194, EC 3.2.2.9). Catalysed by adenosylhomocysteine nucleosidase: STU288_01045.
Step 4: S-Ribosyl-L-homocysteine => L-Homocysteine. S-Ribosyl-L-homocysteine <=> (S)-4,5-Dihydroxypentane-2,3-dione + L-Homocysteine (R01291, EC 4.4.1.21). Catalysed by S-ribosylhomocysteine lyase: STU288_14260.
Step 5: L-Homocysteine => L-Cystathionine. Reaction R10305.
Step 6: L-Cystathionine => L-Cysteine. Reaction R01001.

[Further reactions]
* N-Acetyl-L-citrulline => L-Citrulline. N-Acetyl-L-citrulline + H2O <=> Acetate + L-Citrulline (R09107, EC 3.5.1.16). Catalysed by acetylornithine deacetylase: STU288_20755.
* L-Threonine => 2-Oxobutanoate. L-Threonine <=> 2-Oxobutanoate + Ammonia (R00996, EC 4.3.1.19). Catalysed by threonine dehydratase: STU288_16430, STU288_19715.
* O-Phospho-L-homoserine => L-Threonine. O-Phospho-L-homoserine + H2O <=> L-Threonine + Orthophosphate (R01466, EC 4.2.3.1). Catalysed by threonine synthase: STU288_00015.
* Prephenate => L-Arogenate. Oxaloacetate + L-Arogenate <=> L-Aspartate + Prephenate (R01731, EC 2.6.1.57). Catalysed by aromatic-amino-acid transaminase: STU288_21335.
* L-Arogenate => L-Phenylalanine. L-Arogenate <=> L-Phenylalanine + H2O + CO2 (R00691, EC 4.2.1.51). Catalysed by chorismate mutase / prephenate dehydratase: pheA.
* D-Ribose 5-phosphate => 5-Phospho-alpha-D-ribose 1-diphosphate. ATP + D-Ribose 5-phosphate <=> AMP + 5-Phospho-alpha-D-ribose 1-diphosphate (R01049, EC 2.7.6.1). Catalysed by ribose-phosphate pyrophosphokinase: STU288_05265.
* 3-Methyl-2-oxobutanoic acid => alpha-Isopropylmalate. alpha-Isopropylmalate + CoA <=> Acetyl-CoA + 3-Methyl-2-oxobutanoic acid + H2O (R01213, EC 2.3.3.13). Catalysed by 2-isopropylmalate synthase: STU288_00565.
* alpha-Isopropylmalate => (2R,3S)-3-Isopropylmalate. (2R,3S)-3-Isopropylmalate <=> alpha-Isopropylmalate (R10170, EC 4.2.1.33). Catalysed by 3-isopropylmalate/(R)-2-methylmalate dehydratase large subunit: STU288_00555, STU288_12750; 3-isopropylmalate/(R)-2-methylmalate dehydratase small subunit: leuD, STU288_12745.
* (2R,3S)-3-Isopropylmalate => 4-Methyl-2-oxopentanoate. (2R,3S)-3-Isopropylmalate + NAD+ <=> 4-Methyl-2-oxopentanoate + CO2 + NADH + H+ (R10052, EC 1.1.1.85). Catalysed by 3-isopropylmalate dehydrogenase: STU288_00560.
* L-Aspartate <=> Oxaloacetate. L-Aspartate + 2-Oxoglutarate <=> Oxaloacetate + L-Glutamate (R00355, EC 2.6.1.1). Catalysed by aspartate aminotransferase: STU288_09615.
* L-Aspartate => L-Asparagine. ATP + L-Aspartate + Ammonia <=> AMP + Diphosphate + L-Asparagine (R00483, EC 6.3.1.1). Catalysed by aspartate--ammonia ligase: STU288_19615.
* L-Aspartate => L-Asparagine. ATP + L-Aspartate + L-Glutamine + H2O <=> AMP + Diphosphate + L-Asparagine + L-Glutamate (R00578, EC 6.3.5.4). Catalysed by asparagine synthase (glutamine-hydrolysing): asnB (STU288_11005).
* L-Glutamate => L-Glutamine. ATP + L-Glutamate + Ammonia <=> ADP + Orthophosphate + L-Glutamine (R00253, EC 6.3.1.2). Catalysed by glutamine synthetase: glnA (STU288_20170).
* L-Glutamine => L-Glutamate. 2 L-Glutamate + NADP+ <=> L-Glutamine + 2-Oxoglutarate + NADPH + H+ (R00114, EC 1.4.1.13). Catalysed by glutamate synthase (NADPH) large chain: gltB (STU288_16860); glutamate synthase (NADPH) small chain: gltD (STU288_16865).
* L-Threonine <=> Glycine. L-Threonine <=> Glycine + Acetaldehyde (R00751, EC 4.1.2.48). Catalysed by threonine aldolase: STU288_09920.
* Glycine <=> L-Serine. 5,10-Methylenetetrahydrofolate + Glycine + H2O <=> Tetrahydrofolate + L-Serine (R00945, EC 2.1.2.1). Catalysed by glycine hydroxymethyltransferase: glyA (STU288_09135).
* L-Serine => Pyruvate. L-Serine <=> Pyruvate + Ammonia (R00220, EC 4.3.1.17, 4.3.1.19). Catalysed by L-serine dehydratase: STU288_05495, STU288_07365, STU288_15030, STU288_16410; threonine dehydratase: STU288_16430, STU288_19715.
* 2-Oxoglutarate <=> L-Glutamate. L-Alanine + 2-Oxoglutarate <=> Pyruvate + L-Glutamate (R00258, EC 2.6.1.2). Catalysed by alanine-synthesizing transaminase: STU288_08035.
* (S)-1-Pyrroline-5-carboxylate => L-Proline. L-Proline + NAD+ <=> (S)-1-Pyrroline-5-carboxylate + NADH + H+ (R01248, EC 1.5.1.2). Catalysed by pyrroline-5-carboxylate reductase: STU288_12460.
* O-Phospho-L-serine => L-Cysteine. O-Phospho-L-serine + Hydrogen sulfide <=> L-Cysteine + Orthophosphate (R07274, EC 2.5.1.47). Catalysed by cysteine synthase: STU288_08515, STU288_12090.
* O-Acetyl-L-serine => S-Sulfo-L-cysteine. O-Acetyl-L-serine + Thiosulfate <=> S-Sulfo-L-cysteine + Acetate (R03132, EC 2.5.1.144). Catalysed by S-sulfo-L-cysteine synthase (O-acetyl-L-serine-dependent): cysM (STU288_08570).
* L-Leucine <=> 4-Methyl-2-oxopentanoate. L-Leucine + 2-Oxoglutarate <=> 4-Methyl-2-oxopentanoate + L-Glutamate (R01090, EC 2.6.1.42). Catalysed by branched-chain amino acid aminotransferase: STU288_19705.

[Modules complete in this genome]
* Valine/isoleucine biosynthesis, pyruvate => valine / 2-oxobutanoate => isoleucine (M00019)
* Serine biosynthesis, glycerate-3P => serine (M00020)
* Cysteine biosynthesis, serine => cysteine (M00021)
* Shikimate pathway, phosphoenolpyruvate + erythrose-4P => chorismate (M00022)
* Tryptophan biosynthesis, chorismate => tryptophan (M00023)
* Phenylalanine biosynthesis, chorismate => phenylpyruvate => phenylalanine (M00024)
* Tyrosine biosynthesis, chorismate => HPP => tyrosine (M00025)
* Ornithine biosynthesis, glutamate => ornithine (M00028)
* Formaldehyde assimilation, ribulose monophosphate pathway (M00345)
* Citrate cycle, first carbon oxidation, oxaloacetate => 2-oxoglutarate (M00010)
* Glycolysis, core module involving three-carbon compounds (M00002)
* PRPP biosynthesis, ribose-5P => PRPP (M00005)
* Pentose phosphate pathway, non-oxidative phase, fructose-6P => ribose-5P (M00007)
* Proline biosynthesis, glutamate => proline (M00015)
* Lysine biosynthesis, succinyl-DAP pathway, aspartate => lysine (M00016)
* Methionine biosynthesis, aspartate => homoserine => methionine (M00017)
* Threonine biosynthesis, aspartate => homoserine => threonine (M00018)
* Isoleucine biosynthesis, threonine => 2-oxobutanoate => isoleucine (M00570)
* Pentose phosphate pathway, archaea, fructose-6P => ribose-5P (M00580)
* Leucine biosynthesis, 2-oxoisovalerate => 2-oxoisocaproate (M00432)
* Arginine biosynthesis, ornithine => arginine (M00844)
